superpathway of chorismate metabolism in an organism or community that the file does not name
Subsystem of Yakk_modified_4 (Clem-Jos/pairwise_tool_comp), a genome-scale metabolic model of an organism or community that the file does not name. It holds 33 reactions and 33 genes.
The model file names no subsystems; reactions are grouped by the subsystem or pathway that their identifiers have in BiGG, VMH, KEGG or MetaCyc, so a group may be only a fragment of its pathway.

1. S-adenosylmethione:2-demthylmenaquinole methyltransferase (menaquinone 8)
   CPD 12115 c + S ADENOSYLMETHIONINE c -> REDUCED MENAQUINONE c + ADENOSYL HOMO CYS c + HYDROGEN MOLECULE c  (cytoplasm)
   Genes: COBRAProtein267 [Amuc_0047]

2. ATP:2,3-dihydroxybenzoate adenylyltransferase
   2 3 DIHYDROXYBENZOATE c + HYDROGEN MOLECULE c + ATP_c <-> CPD 62 c + PPI_c  (cytoplasm)
   Genes: COBRAProtein249 [Amuc_1919]

3. Prephenate hydro-lyase (decarboxylating)
   PREPHENATE_c + HYDROGEN MOLECULE c -> PHENYL PYRUVATE c + CO 2 c + WATER_c  (cytoplasm)
   Genes: COBRAProtein410 [Amuc_0009]

4. Dihydroneopterin monophosphate dephosphorylase
   DIHYDRONEOPTERIN P c + WATER_c -> DIHYDRO NEO PTERIN c + Pi_c  (cytoplasm)
   Genes: COBRAProtein100 [Amuc_0870]

5. 2-Amino-4-hydroxy-6-(D-erythro-1,2,3-trihydroxypropyl)-7,8-
   DIHYDRO NEO PTERIN c -> GLYCOLALDEHYDE_c + AMINO OH HYDROXYMETHYL DIHYDROPTERIDINE c  (cytoplasm)
   Genes: COBRAProtein284 [Amuc_1386]

6. ATP:2-amino-4-hydroxy-6-hydroxymethyl-7,8-dihydropteridine
   AMINO OH HYDROXYMETHYL DIHYDROPTERIDINE c + ATP_c -> DIHYDROPTERIN CH2OH PP c + HYDROGEN MOLECULE c + AMP_c  (cytoplasm)
   Genes: COBRAProtein214 [Amuc_0256]

7. 2-Amino-4-hydroxy-6-hydroxymethyl-7,8-dihydropteridine-
   P AMINO BENZOATE c + DIHYDROPTERIN CH2OH PP c -> 7 8 DIHYDROPTEROATE c + PPI_c  (cytoplasm)
   Genes: COBRAProtein284 [Amuc_1386]

8. 7,8-dihydropteroate:L-glutamate ligase (ADP-forming)
   7 8 DIHYDROPTEROATE c + GLT_c + ATP_c -> DIHYDROFOLATE_c + HYDROGEN MOLECULE c + ADP_c + Pi_c  (cytoplasm)
   Genes: COBRAProtein365 [Amuc_0918]

9. 1-(2-Carboxyphenylamino)-1-deoxy-D-ribulose-5-phosphate
   CARBOXYPHENYLAMINO DEOXYRIBULOSE P c + HYDROGEN MOLECULE c -> INDOLE 3 GLYCEROL P c + CO 2 c + WATER_c  (cytoplasm)
   Genes: COBRAProtein421 [Amuc_1533]

10. (1S,2R)-1-C-(indol-3-yl)glycerol 3-phosphate
   INDOLE 3 GLYCEROL P c -> INDOLE_c + GAP_c  (cytoplasm)
   Genes: COBRAProtein417 [Amuc_1536]

11. L-Serine hydro-lyase (adding indoleglycerol-phosphate)
   INDOLE_c + SER_c -> TRP_c + WATER_c  (cytoplasm)
   Genes: COBRAProtein399 [Amuc_1535]

12. Dihydroneopterin triphosphate pyrophosphatase
   DIHYDRONEOPTERIN P3 c + WATER_c -> DIHYDRONEOPTERIN P c + PPI_c + HYDROGEN MOLECULE c  (cytoplasm)
   Genes: COBRAProtein100 [Amuc_0870]

13. rxn05024
   CPD 6972 c + HYDROGEN MOLECULE c -> CPD 9925 c + WATER_c  (cytoplasm)
   Genes: COBRAProtein432 [Amuc_0351]

14. rxn05023
   CPD 9925 c + WATER_c -> DIHYDROXYNAPHTHOATE_c + CO A c + HYDROGEN MOLECULE c  (cytoplasm)
   Genes: COBRAProtein163 [Amuc_0568]

15. O-Succinylbenzoate:CoA ligase (AMP-forming)
   O SUCCINYLBENZOATE c + CO A c + ATP_c -> CPD 6972 c + PPI_c + AMP_c  (cytoplasm)
   Genes: COBRAProtein381 [Amuc_2161]

16. Shikimate:NADP+ 5-oxidoreductase
   3 DEHYDRO SHIKIMATE c + HYDROGEN MOLECULE c + NADPH_c -> SHIKIMATE_c + NADP_c  (cytoplasm)
   Genes: COBRAProtein495 [Amuc_1971]

17. ATP:shikimate 3-phosphotransferase
   SHIKIMATE_c + ATP_c -> SHIKIMATE 5P c + HYDROGEN MOLECULE c + ADP_c  (cytoplasm)
   Genes: COBRAProtein222 [Amuc_0270]

18. GTP 7,8-8,9-dihydrolase
   GTP_c + WATER_c -> DIHYDRONEOPTERIN P3 c + FORMATE_c + HYDROGEN MOLECULE c  (cytoplasm)
   Genes: COBRAProtein127 [Amuc_1886] or COBRAProtein126 [Amuc_0093]

19. Phosphoenolpyruvate:D-erythrose-4-phosphate
   PHOSPHO ENOL PYRUVATE c + ERYTHROSE 4P c + WATER_c -> 3 DEOXY D ARABINO HEPTULOSONATE 7 P c + Pi_c  (cytoplasm)
   Genes: COBRAProtein283 [Amuc_0744]

20. 5-O-(1-Carboxyvinyl)-3-phosphoshikimate phosphate-lyase
   3 ENOLPYRUVYL SHIKIMATE 5P c -> CHORISMATE_c + Pi_c  (cytoplasm)
   Genes: COBRAProtein411 [Amuc_1897]

21. chorismate:L-glutamine aminotransferase
   CHORISMATE_c + GLN_c -> 4 AMINO 4 DEOXYCHORISMATE c + GLT_c  (cytoplasm)
   Genes: COBRAProtein198 [Amuc_1949] and COBRAProtein197 [Amuc_1950]

22. 4-amino-4-deoxychorismate pyruvate-lyase
   4 AMINO 4 DEOXYCHORISMATE c -> P AMINO BENZOATE c + HYDROGEN MOLECULE c + PYRUVATE_c  (cytoplasm)
   Genes: COBRAProtein434 [Amuc_1948]

23. Chorismate pyruvate-lyase (amino-accepting)
   CHORISMATE_c + GLN_c -> ANTHRANILATE_c + HYDROGEN MOLECULE c + PYRUVATE_c + GLT_c  (cytoplasm)
   Genes: COBRAProtein433 [Amuc_1531] and COBRAProtein316 [Amuc_1532]

24. N-(5-Phospho-D-ribosyl)anthranilate:pyrophosphate
   ANTHRANILATE_c + PRPP_c -> N 5 PHOSPHORIBOSYL ANTHRANILATE c + PPI_c  (cytoplasm)
   Genes: COBRAProtein316 [Amuc_1532]

25. N-(5-Phospho-beta-D-ribosyl)anthranilate ketol-isomerase
   N 5 PHOSPHORIBOSYL ANTHRANILATE c -> CARBOXYPHENYLAMINO DEOXYRIBULOSE P c  (cytoplasm)
   Genes: COBRAProtein452 [Amuc_1534]

26. Chorismate pyruvatemutase
   CHORISMATE_c -> PREPHENATE_c  (cytoplasm)
   Genes: COBRAProtein410 [Amuc_0009]

27. Prephenate:NAD+ oxidoreductase(decarboxylating)
   PREPHENATE_c + NAD_c -> P HYDROXY PHENYLPYRUVATE c + CO 2 c + NADH_c  (cytoplasm)
   Genes: COBRAProtein476 [Amuc_2137] or COBRAProtein527 [Amuc_0337]

28. Chorismate hydroxymutase
   CHORISMATE_c -> ISOCHORISMATE_c  (cytoplasm)
   Genes: COBRAProtein445 [Amuc_1871]

29. 2-succinyl-6-hydroxy-2,4-cyclohexadiene-1-carboxylate synthase
   CPD 9924 c -> CPD 9923 c + HYDROGEN MOLECULE c + PYRUVATE_c  (cytoplasm)
   Genes: COBRAProtein414 [Amuc_1017]

30. O-succinylbenzoate-CoA synthase
   CPD 9923 c -> O SUCCINYLBENZOATE c + WATER_c  (cytoplasm)
   Genes: COBRAProtein209 [Amuc_2104]

31. Isopentenyl-diphosphate delta3-delta2-isomerase
   DELTA3 ISOPENTENYL PP c <-> CPD 4211 c  (cytoplasm)

32. Dimethylallyl-diphosphate:isopentenyl-diphosphate
   DELTA3 ISOPENTENYL PP c + CPD 4211 c -> GERANYL PP c + PPI_c  (cytoplasm)
   Genes: COBRAProtein296 [Amuc_1494] or COBRAProtein279 [Amuc_1264] or COBRAProtein282 [Amuc_1597]

33. Geranyl-diphosphate:isopentenyl-diphosphate geranyltrans-transferase
   GERANYL PP c + DELTA3 ISOPENTENYL PP c -> FARNESYL PP c + PPI_c  (cytoplasm)
   Genes: COBRAProtein279 [Amuc_1264]

Genes: COBRAProtein100, COBRAProtein127, COBRAProtein126, COBRAProtein163, COBRAProtein198, COBRAProtein197, COBRAProtein214, COBRAProtein222, COBRAProtein249, COBRAProtein267, COBRAProtein279, COBRAProtein283, COBRAProtein284, COBRAProtein296, COBRAProtein282, COBRAProtein316, COBRAProtein365, COBRAProtein381, COBRAProtein209, COBRAProtein399, COBRAProtein410, COBRAProtein411, COBRAProtein414, COBRAProtein417, COBRAProtein421, COBRAProtein432, COBRAProtein433, COBRAProtein434, COBRAProtein445, COBRAProtein452, COBRAProtein495, COBRAProtein476, COBRAProtein527